One subsystem of 837.83 (emmamglass/PATHGENN), a genome-scale metabolic model of Porphyromonas gingivalis: 3 reactions and 4 genes.
The model file names no subsystems; reactions are grouped by the subsystem or pathway that their identifiers have in BiGG, VMH, KEGG or MetaCyc, so a group may be only a fragment of its pathway.
The model names genes by KEGG entries, such as ctc:CTC_01387. These are probably homologs, not this organism's own genes.

reaction | equation | compartment | EC | gene rule | PMID
Acyl-Coa Oxidase | Hexanoyl-CoA + O2 -> (2E)-Hexenoyl-CoA + H2O2 | cytosol | 1.3.3.6 | ctc:CTC_01387 or fnu:FN1424 or lbj:LBJ_1648 or pgi:PG_1076 | -
Acyl-Coa Oxidase | Myristoyl-CoA + O2 -> (2E)-Tetradecenoyl-CoA + H2O2 | cytosol | 1.3.3.6 | lbj:LBJ_1648 | -
Acyl-Coa Oxidase | O2 + Palmitoyl-CoA -> (2E)-Hexadecenoyl-CoA + H2O2 | cytosol | 1.3.3.6 | lbj:LBJ_1648 | -

Genes: ctc:CTC_01387, fnu:FN1424, lbj:LBJ_1648, pgi:PG_1076

Subsystem: fatty acid beta-oxidation II (peroxisome)